Alternate Carbon Metabolism in an organism or community that the file does not name
Subsystem of iSFV_1184 (pascalaldo/bigg_models_data), a genome-scale metabolic model of an organism or community that the file does not name. It holds 150 reactions and 133 genes.
The model file names no subsystems; reactions are grouped by the subsystem or pathway that their identifiers have in BiGG, VMH, KEGG or MetaCyc, so a group may be only a fragment of its pathway.

reaction | equation | compartment | EC | gene rule | PMID
arabinose-5-phosphate isomerase | D-Ribulose 5-phosphate ⇌ D-Arabinose 5-phosphate | cytosol | 5.3.1.13 | SFV_3227 or SFV_2797 | -
alpha-amylase | 1,4-alpha-D-glucan → Maltohexaose | cytosol | - | SFV_1971 | -
Amylomaltase (maltohexaose) | Maltose + Maltohexaose → D-Glucose + Maltoheptaose | cytosol | 2.4.1.25 | SFV_3424 | -
D-glucose O-acetyltransferase | Acetyl-CoA + D-Glucose ⇌ 6-Acetyl-D-glucose + CoA | cytosol | 2.3.1.79 | SFV_0433 | -
Maltodextrin glucosidase (maltoheptaose) | H2O + Maltoheptaose → D-Glucose + Maltohexaose | cytosol | 3.2.1.20 | SFV_0368 | -
Maltodextrin glucosidase (maltohexaose) | H2O + Maltohexaose → D-Glucose + Maltopentaose | cytosol | 3.2.1.20 | SFV_0368 | -
Amylomaltase (maltopentaose) | Maltose + Maltopentaose → D-Glucose + Maltohexaose | cytosol | 2.4.1.25 | SFV_3424 | -
Maltodextrin phosphorylase (maltohexaose) | Maltohexaose + Phosphate ⇌ D-Glucose 1-phosphate + Maltopentaose | cytosol | 2.4.1.1 | SFV_3425 | -
Maltodextrin phosphorylase (maltopentaose) | Maltopentaose + Phosphate ⇌ D-Glucose 1-phosphate + Maltotetraose | cytosol | 2.4.1.1 | SFV_3425 | -
Maltodextrin phosphorylase (maltoheptaose) | Maltoheptaose + Phosphate ⇌ D-Glucose 1-phosphate + Maltohexaose | cytosol | 2.4.1.1 | SFV_3425 | -
phosphoglucomutase | D-Glucose 1-phosphate ⇌ D-Glucose 6-phosphate | cytosol | 5.4.2.2, 5.4.2.5, 5.4.2.8 | SFV_2814 or SFV_0643 | -
Fructoselysine phosphate deglycase | fructoselysine Phosphate + H2O ⇌ D-Glucose 6-phosphate + L-Lysine | cytosol | - | SFV_3377 | -
UDPglucose--hexose-1-phosphate uridylyltransferase | alpha-D-Galactose 1-phosphate + UDPglucose ⇌ D-Glucose 1-phosphate + UDPgalactose | cytosol | 2.7.7.12 | SFV_0582 | -
UDPglucose 4-epimerase | UDPglucose ⇌ UDPgalactose | cytosol | 5.1.3.2 | SFV_0581 | -
Amylomaltase (maltotetraose) | Maltose + Maltotetraose → D-Glucose + Maltopentaose | cytosol | 2.4.1.25 | SFV_3424 | -
Maltodextrin glucosidase (maltopentaose) | H2O + Maltopentaose → D-Glucose + Maltotetraose | cytosol | 3.2.1.20, 3.2.1.74 | SFV_0368 | -
Maltodextrin glucosidase (maltotetraose) | H2O + Maltotetraose → D-Glucose + Maltotriose | cytosol | - | SFV_0368 | -
Amylomaltase (maltotriose) | Maltose + Maltotriose → D-Glucose + Maltotetraose | cytosol | 2.4.1.25 | SFV_3424 | -
Maltodextrin glucosidase (maltotriose) | H2O + Maltotriose → D-Glucose + Maltose | cytosol | 3.2.1.20 | SFV_0368 | -
maltose O-acetyltransferase | Acetyl-CoA + Maltose ⇌ Acetyl-maltose + CoA | cytosol | 2.3.1.79 | SFV_0433 | -
alpha-amylase (periplasm) | 1,4-alpha-D-glucan → Maltohexaose | periplasm | - | SFV_3969 | -
Arbutin 6-phosphate glucohydrolase | Arbutin 6-phosphate + H2O → D-Glucose 6-phosphate + Hydroquinone | cytosol | 3.2.1.86 | SFV_2949 | -
N-acetyl-D-galactosamine 1-phosphatase (periplasm) | N-Acetyl-D-galactosamine 1-phosphate + H2O → N-Acetyl-D-galactosamine + Phosphate | periplasm | 3.1.3.10 | - | -
N-acetyl-D-glucosamine 1-phosphatase (periplasm) | N-Acetyl-D-glucosamine 1-phosphate + H2O → N-Acetyl-D-glucosamine + Phosphate | periplasm | 3.1.3.10 | - | -
N-acetylmuramate 6-phosphate hydrolase | N-acetylmuramate 6-phosphate + H2O → N-Acetyl-D-glucosamine 6-phosphate + D-Lactate | cytosol | 4.2.1.126 | SFV_2481 | -
N-acetylglucosamine-6-phosphate deacetylase | N-Acetyl-D-glucosamine 6-phosphate + H2O → Acetate + D-Glucosamine 6-phosphate | cytosol | 3.5.1.25 | SFV_0654 | -
glucosamine-6-phosphate deaminase | D-Glucosamine 6-phosphate + H2O → D-Fructose 6-phosphate + Ammonium | cytosol | 3.5.99.6 | SFV_0653 | -
D-fructose 6-phosphate phosphatase | D-Fructose 6-phosphate + H2O → D-Fructose + Phosphate | cytosol | - | SFV_0805 | -
hexokinase (D-fructose:ATP) | ATP + D-Fructose → ADP + D-Fructose 6-phosphate + H+ | cytosol | 2.7.1.1, 2.7.1.4 | SFV_0359 | -
mannitol-1-phosphate 5-dehydrogenase | D-Mannitol 1-phosphate + NAD+ ⇌ D-Fructose 6-phosphate + H+ + NADH | cytosol | 1.1.1.17 | SFV_3937 | -
mannose-6-phosphate isomerase | D-Mannose 6-phosphate ⇌ D-Fructose 6-phosphate | cytosol | 5.3.1.8 | SFV_1629 | -
sorbitol-6-phosphate dehydrogenase | NAD+ + D-Sorbitol 6-phosphate ⇌ D-Fructose 6-phosphate + H+ + NADH | cytosol | 1.1.1.140 | SFV_2800 | -
N-acetylmannosamine 6-phosphate epimerase | N-Acetyl-D-mannosamine 6-phosphate ⇌ N-Acetyl-D-glucosamine 6-phosphate | cytosol | 5.1.3.9 | SFV_3248 | -
N-Acetylneuraminate lyase | N-Acetylneuraminate → N-Acetyl-D-mannosamine + Pyruvate | cytosol | 4.1.3.3 | SFV_3250 | -
N-acetyl-D-mannosamine kinase | N-Acetyl-D-mannosamine + ATP → N-Acetyl-D-mannosamine 6-phosphate + ADP + H+ | cytosol | 2.7.1.60 | SFV_3247 | -
adenosine hydrolase | Adenosine + H2O → Adenine + D-Ribose | cytosol | 3.2.2.1, 3.2.2.7, 3.2.2.8 | SFV_0024 | -
ribokinase | ATP + D-Ribose → ADP + H+ + alpha-D-Ribose 5-phosphate | cytosol | 2.7.1.15 | SFV_3747 | -
phosphopentomutase | alpha-D-Ribose 1-phosphate ⇌ alpha-D-Ribose 5-phosphate | cytosol | 5.4.2, 5.4.2.2, 5.4.2.7 | SFV_3385 or SFV_4417 | -
ribose 5-phosphate phosphatase | H2O + alpha-D-Ribose 5-phosphate → Phosphate + D-Ribose | cytosol | - | SFV_0805 | -
aldehyde dehydrogenase (propanal, NADP) | H2O + NADP+ + Propanal → 2 H+ + NADPH + Propionate (n-C3:0) | cytosol | - | SFV_3945 | -
acetate-CoA ligase (ADP-forming) | ATP + CoA + Propionate (n-C3:0) → ADP + Phosphate + Propanoyl-CoA | cytosol | 6.2.1.13 | SFV_4142 | -
Propanoyl-CoA: succinate CoA-transferase | Propanoyl-CoA + Succinate → Propionate (n-C3:0) + Succinyl-CoA | cytosol | 2.8.3.1 | SFV_2966 | -
Propionate kinase | ADP + Propanoyl phosphate ⇌ ATP + Propionate (n-C3:0) | cytosol | 2.7.2.15 | SFV_3156 | -
Methylmalonyl-CoA mutase | Succinyl-CoA → (S)-Methylmalonyl-CoA | cytosol | - | SFV_2963 | -
Methylmalonyl-CoA decarboxylase | H+ + (S)-Methylmalonyl-CoA → CO2 + Propanoyl-CoA | cytosol | 4.1.1.41, 4.1.1.9 | SFV_2965 | -
Phosphate acetyltransferase | Phosphate + Propanoyl-CoA → CoA + Propanoyl phosphate | cytosol | 2.3.1.222, 2.3.1.8 | SFV_2364 | -
Methylmalonyl CoA mutase | Succinyl-CoA → R Methylmalonyl CoA | cytosol | 5.4.99.2 | SFV_2963 | -
aldehyde dehydrogenase (butanal, NAD) | Butanal + H2O + NAD+ → Butyrate (n-C4:0) + 2 H+ + NADH | cytosol | - | - | -
allantoate amidohydrolase | Allantoate + 2 H2O + 2 H+ → CO2 + 2 Ammonium + (-)-Ureidoglycolate | cytosol | 3.5.3.9 | SFV_0477 | -
altronate hydrolase | D-Altronate → 2-Dehydro-3-deoxy-D-gluconate + H2O | cytosol | 4.2.1.7 | SFV_3132 | -
2-dehydro-3-deoxygluconokinase | 2-Dehydro-3-deoxy-D-gluconate + ATP → 2-Dehydro-3-deoxy-D-gluconate 6-phosphate + ADP + H+ | cytosol | 2.7.1.178, 2.7.1.45 | SFV_3562 | -
L-arabinose isomerase | L-Arabinose ⇌ L-Ribulose | cytosol | 5.3.1.4, 5.3.1.5 | SFV_0054 | -
L-ribulokinase (L-ribulose) | ATP + L-Ribulose → ADP + H+ + L-Ribulose 5-phosphate | cytosol | 2.7.1.16 | SFV_0055 | -
L-ribulose-phosphate 4-epimerase | L-Ribulose 5-phosphate ⇌ D-Xylulose 5-phosphate | cytosol | 5.1.3.4 | SFV_4354 or SFV_3956 or SFV_0053 | -
L-ascorbate 6-phosphate lactonase | L-ascorbate-6-phosphate + H2O → 3-keto-L-gulonate-6-phosphate + H+ | cytosol | 3.1.1, 3.1.1.- | SFV_4348 | -
3-keto-L-gulonate 6-phosphate decarboxylase | 3-keto-L-gulonate-6-phosphate + H+ → CO2 + L-Xylulose 5-phosphate | cytosol | 4.1.1.85 | SFV_4352 or SFV_3958 | -
L-xylulose 5-phosphate 3-epimerase | L-Xylulose 5-phosphate → L-Ribulose 5-phosphate | cytosol | 5.-.-.-, 5.1.3.22 | SFV_4353 | -
Cinnamate dioxygenase | trans-Cinnamate + H+ + NADH + O2 → cis-3-(3-carboxyethenyl)-3,5-cyclohexadiene-1,2-diol + NAD+ | cytosol | 1.14.12.19 | SFV_2586 and SFV_2587 and SFV_2588 and SFV_2590 | -
2,3-dihydroxycinnamate dehydrogenase | cis-3-(3-carboxyethenyl)-3,5-cyclohexadiene-1,2-diol + NAD+ → 2,3-dihydroxicinnamic acid + H+ + NADH | cytosol | 1.3.1.87 | SFV_2589 | -
Cytidine hydrolase | Cytidine + H2O → Cytosine + D-Ribose | cytosol | 3.2.2.3, 3.2.2.8 | SFV_2237 or SFV_0675 or SFV_0024 | -
diacetylchitobiose-6-phosphate hydrolase | diacetylchitobiose-6-phosphate + H2O → N-Acetyl-D-glucosamine 6-phosphate + N-Acetyl-D-glucosamine | cytosol | - | SFV_1486 | -
Dihydroxyacetone phosphotransferase | Dihydroxyacetone + Phosphoenolpyruvate → Dihydroxyacetone phosphate + Pyruvate | cytosol | 2.7.1.121 | SFV_1214 and SFV_1213 and SFV_1212 and SFV_2467 and SFV_2468 | -
L-fuculose 1-phosphate aldolase | L-Fuculose 1-phosphate ⇌ Dihydroxyacetone phosphate + L-Lactaldehyde | cytosol | 4.1.2.17 | SFV_2879 | -
glycerol-3-phosphate dehydrogenase (NADP) | Glycerol 3-phosphate + NADP+ ⇌ Dihydroxyacetone phosphate + H+ + NADPH | cytosol | 1.1.1.94 | SFV_3923 | -
Rhamnulose-1-phosphate aldolase | L-Rhamnulose 1-phosphate ⇌ Dihydroxyacetone phosphate + L-Lactaldehyde | cytosol | 4.1.2.19 | SFV_3593 | -
Tagatose-bisphosphate aldolase | D-Tagatose 1,6-biphosphate ⇌ Dihydroxyacetone phosphate + Glyceraldehyde 3-phosphate | cytosol | 4.1.2.40 | SFV_2150 and SFV_2151 | -
lactaldehyde dehydrogenase | H2O + L-Lactaldehyde + NAD+ → 2 H+ + L-Lactate + NADH | cytosol | 1.2.1.22 | SFV_1791 | -
lacaldehyde reductase (S-propane-1,2-diol forming) | H+ + L-Lactaldehyde + NADH ⇌ (S)-Propane-1,2-diol + NAD+ | cytosol | 1.1.1.77 | SFV_2878 | -
dihydropteridine reductase | 6,7-Dihydropteridine + 3 H+ + NADPH → NADP+ + 5,6,7,8-tetrahydropteridine | cytosol | 1.5.1.34 | SFV_0518 | - Closed in the default model.
dihydropteridine reductase (NADH) | 6,7-Dihydropteridine + 3 H+ + NADH → NAD+ + 5,6,7,8-tetrahydropteridine | cytosol | 1.5.1.34 | SFV_0518 | - Closed in the default model.
2,5-diketo-D-gluconate reductase | 2,5-diketo-D-gluconate + H+ + NADPH → 2-Dehydro-L-gulonate + NADP+ | cytosol | - | SFV_0190 or SFV_3062 | -
2-Dehydro-L-gulonate reductase to gluconate (NADH) | 2-Dehydro-L-gulonate + H+ + NADH → D-Gluconate + NAD+ | cytosol | - | SFV_3534 | -
gluconokinase | ATP + D-Gluconate → 6-Phospho-D-gluconate + ADP + H+ | cytosol | 2.7.1.12 | SFV_3445 | -
2-Dehydro-L-gulonate reductase to gluconate (NADPH) | 2-Dehydro-L-gulonate + H+ + NADPH → D-Gluconate + NADP+ | cytosol | - | SFV_3534 | -
2-dehydro-L-gulonate reductase (NADH) | 2-Dehydro-L-gulonate + H+ + NADH → L-Idonate + NAD+ | cytosol | - | SFV_3534 | -
2-dehydro-L-gulonate reductase (NADPH) | 2-Dehydro-L-gulonate + H+ + NADPH → L-Idonate + NADP+ | cytosol | - | SFV_3534 | -
2,5-diketo-D-gluconate reductase (NADH) | 2,5-diketo-D-gluconate + H+ + NADH → 5-Dehydro-D-gluconate + NAD+ | cytosol | - | SFV_3534 | -
2,5-diketo-D-gluconate reductase (NADPH) | 2,5-diketo-D-gluconate + H+ + NADPH → 5-Dehydro-D-gluconate + NADP+ | cytosol | 1.1.1, 1.1.1.215 | SFV_3534 | -
2,3 dioxo-L-gulonate reductase | 2,3-Dioxo-L-gulonate + H+ + NADH → 3-Dehydro-L-gulonate + NAD+ | cytosol | 1.1.1.130 | SFV_3965 | -
3-keto-L-gulonate kinase | 3-Dehydro-L-gulonate + ATP → 3-keto-L-gulonate-6-phosphate + ADP + H+ | cytosol | 2.7.1.53 | SFV_3959 | -
D(-)-tartrate dehydratase | D-tartrate → H2O + Oxaloacetate | cytosol | 4.2.1.81 | SFV_1628 | -
L-fucose isomerase | L-Fucose ⇌ L-fuculose | cytosol | 5.3.1.3 | SFV_2881 | -
fructose-1-phosphate kinase | ATP + D-Fructose 1-phosphate → ADP + D-Fructose 1,6-bisphosphate + H+ | cytosol | 2.7.1.56 | SFV_2243 | -
fructoselysine 3-epimerase | psicoselysine ⇌ fructoselysine | cytosol | - | SFV_3378 | -
Fructoselysine Kinase | ATP + fructoselysine → ADP + fructoselysine Phosphate + H+ | cytosol | - | SFV_3379 | -
glycerol-2-phosphate phosphatase | Glycerol 2-phosphate + H2O → Glycerol + Phosphate | cytosol | 3.1.3.19 | SFV_2581 | -
glycerol kinase | ATP + Glycerol → ADP + Glycerol 3-phosphate + H+ | cytosol | 2.7.1.30 | SFV_3997 | -
glycerol-3-phosphatase | Glycerol 3-phosphate + H2O → Glycerol + Phosphate | cytosol | 3.1.3.2, 3.1.3.21 | SFV_0805 | -
glycerol 2-phosphate phosphatase (periplasmic) | Glycerol 2-phosphate + H2O → Glycerol + Phosphate | periplasm | 3.1.3.19 | SFV_4158 | -
D-galactose 1-phosphatase | alpha-D-Galactose 1-phosphate + H2O → D-Galactose + Phosphate | periplasm | 3.1.3.94 | SFV_1014 | -
L-galactonate oxidoreductase | L-Galactonate + NAD+ → H+ + NADH + D-Tagaturonate | cytosol | 1.1.1. | SFV_4389 | -
glucuronate isomerase (D-galacturonate) | D-Galacturonate ⇌ D-Tagaturonate | cytosol | 5.3.1.12 | SFV_3133 | -
tagaturonate reductase | D-Altronate + NAD+ ⇌ H+ + NADH + D-Tagaturonate | cytosol | 1.1.1.58 | SFV_1580 | -
galactonate dehydratase | D-Galactonate → 2-Dehydro-3-deoxy-D-galactonate + H2O | cytosol | 4.2.1.140, 4.2.1.6 | dgoD | -
2-dehydro-3-deoxygalactonokinase | 2-Dehydro-3-deoxy-D-galactonate + ATP → 2-Dehydro-3-deoxy-D-galactonate 6-phosphate + ADP + H+ | cytosol | 2.7.1.178, 2.7.1.58 | SFV_3818 | -
aldose-1-epimerase | beta D-Galactose → D-Galactose | periplasm | 5.1.3.3 | SFV_0584 | -
a-galactosidase (melibiose) | H2O + Melibiose → D-Galactose + D-Glucose | cytosol | 3.2.1.22 | SFV_4111 | -
galactokinase | ATP + D-Galactose ⇌ ADP + alpha-D-Galactose 1-phosphate + H+ | cytosol | 2.7.1.6 | SFV_2102 or SFV_0583 | -
glucarate dehydratase | D-Glucarate → 5-Dehydro-4-deoxy-D-glucarate + H2O | cytosol | 4.2.1.40 | SFV_2669 or SFV_2670 | -
5-dehydro-4-deoxyglucarate aldolase | 5-Dehydro-4-deoxy-D-glucarate → 2-Hydroxy-3-oxopropanoate + Pyruvate | cytosol | 4.1.2.20 | garL | -
hydroxypyruvate isomerase | Hydroxypyruvate ⇌ 2-Hydroxy-3-oxopropanoate | cytosol | 5.3.1.22 | hyi | -
tartronate semialdehyde reductase | 2-Hydroxy-3-oxopropanoate + H+ + NADH ⇌ (R)-Glycerate + NAD+ | cytosol | 1.1.1, 1.1.1.60 | SFV_3165 | -
glucuronate isomerase (D-glucuronate) | D-Glucuronate ⇌ D-Fructuronate | cytosol | 5.3.1.12 | SFV_3133 | -
Mannonate oxidoreductase | D-Mannonate + NAD+ ⇌ D-Fructuronate + H+ + NADH | cytosol | 1.1.1.57 | SFV_4203 | -
Glucuronate 1-phosphate phosphatase (periplasm) | D-Glucuronate 1-phosphate + H2O → D-Glucuronate + Phosphate | periplasm | - | - | -
Hydroxypyruvate reductase (NADH) | H+ + Hydroxypyruvate + NADH → (R)-Glycerate + NAD+ | cytosol | 1.1.1.26, 1.1.1.29, 1.1.1.81 | ghrA or SFV_3534 | -
Hydroxypyruvate reductase (NADPH) | H+ + Hydroxypyruvate + NADPH → (R)-Glycerate + NADP+ | cytosol | 1.1.1, 1.1.1.79, 1.1.1.81 | ghrA or SFV_3534 | -
b-galactosidase | H2O + Lactose → D-Galactose + D-Glucose | periplasm | 3.2.1.108, 3.2.1.23 | SFV_2208 | -
Lyxose isomerase | L-Lyxose → L-Xylulose | cytosol | 5.3.1.- | SFV_3592 | -
L-xylulokinase | ATP + L-Xylulose → ADP + H+ + L-Xylulose 5-phosphate | cytosol | 2.7.1.53 | SFV_0055 or SFV_3959 | -
2-O-alpha-mannosyl-6-phosphate-D-glycerate hydrolase | H2O + 2(alpha-D-Mannosyl-6-phosphate)-D-glycerate → (R)-Glycerate + D-Mannose 6-phosphate | cytosol | 3.2.1.170 | SFV_0604 | -
mannose 6-phosphate phosphatase | H2O + D-Mannose 6-phosphate → D-Mannose + Phosphate | cytosol | - | SFV_0805 | -
hexokinase (D-mannose:ATP) | ATP + D-Mannose → ADP + H+ + D-Mannose 6-phosphate | cytosol | 2.7.1.1, 2.7.1.7 | - | -
2-methylisocitrate dehydratase | cis-2-Methylaconitate + H2O ⇌ methylisocitrate | cytosol | 4.2.1.99 | SFV_0109 | -
D-mannonate hydrolyase | D-Mannonate → 2-Dehydro-3-deoxy-D-gluconate + H2O | cytosol | 4.2.1.8 | SFV_4204 | -
2-Oxobutanoate formate lyase | 2-Oxobutanoate + CoA → Formate + Propanoyl-CoA | cytosol | 2.3.1, 2.3.1.54 | ((SFV_0902 and SFV_0903) and SFV_2642) or (SFV_0902 and SFV_0903) or (SFV_0902 and SFV_3155) | -
Formyl-CoA Transferase | Formyl-CoA + Oxalate ⇌ Formate + Oxalyl-CoA | cytosol | 2.8.3.16 | SFV_2433 | -
Oxalyl-CoA decarboxylase | H+ + Oxalyl-CoA → CO2 + Formyl-CoA | cytosol | 4.1.1.8 | SFV_2432 | -
Phosphofructokinase | ATP + D-Tagatose 6-phosphate → ADP + H+ + D-Tagatose 1,6-biphosphate | cytosol | 2.7.1.11, 2.7.1.144, 2.7.1.56 | SFV_3578 | -
Phosphoglycolate phosphatase | 2-Phosphoglycolate + H2O → Glycolate + Phosphate | cytosol | 3.1.3.18 | SFV_3390 | -
Phytase (periplasm) | 6 H2O + myo-Inositol hexakisphosphate → myo-Inositol + 6 Phosphate | periplasm | - | SFV_0989 | -
phosphopentomutase 2 (deoxyribose) | 2-Deoxy-D-ribose 1-phosphate ⇌ 2-Deoxy-D-ribose 5-phosphate | cytosol | 5.4.2.7 | SFV_4417 | -
deoxyribose-phosphate aldolase | 2-Deoxy-D-ribose 5-phosphate → Acetaldehyde + Glyceraldehyde 3-phosphate | cytosol | 4.1.2.4 | SFV_4415 | -
aldehyde dehydrogenase (acetaldehyde, NAD) | Acetaldehyde + H2O + NAD+ → Acetate + 2 H+ + NADH | cytosol | 1.2.1.3, 1.2.1.5 | SFV_1314 | -
aldehyde dehydrogenase (acetaldehyde, NADP) | Acetaldehyde + H2O + NADP+ → Acetate + 2 H+ + NADPH | cytosol | 1.2.1.-, 1.2.1.4, 1.2.1.5 | SFV_3945 | -
Phenylpropanoate Dioxygenase | H+ + NADH + O2 + Phenylpropanoate → cis-3-(3-carboxyethyl)-3,5-cyclohexadiene-1,2-diol + NAD+ | cytosol | 1.14.12.19 | SFV_2586 and SFV_2587 and SFV_2588 and SFV_2590 | -
2,3-dihydroxyphenylpropionate dehydrogenase | cis-3-(3-carboxyethyl)-3,5-cyclohexadiene-1,2-diol + NAD+ → 3-(2,3-Dihydroxyphenyl)propanoate + H+ + NADH | cytosol | 1.3.1.87 | SFV_2589 | -
ribose 1-phosphokinase | ATP + alpha-D-Ribose 1-phosphate → ADP + H+ + D-Ribose 1,5-bisphosphate | cytosol | - | - | -
ribose 5-phosphate phosphatase | H2O + alpha-D-Ribose 5-phosphate → Phosphate + D-Ribose | periplasm | - | SFV_4158 | -
L-rhamnose isomerase | L-Rhamnose ⇌ L-Rhamnulose | cytosol | 5.3.1.14 | SFV_3592 | -
rhamnulokinase | ATP + L-Rhamnulose → ADP + H+ + L-Rhamnulose 1-phosphate | cytosol | 2.7.1.5 | SFV_3591 | -
L(+)-tartrate dehydratase | L-tartrate → H2O + Oxaloacetate | cytosol | 4.2.1.32 | SFV_3101 and SFV_3102 | -
Taurine dioxygenase | 2-Oxoglutarate + O2 + Taurine → Aminoacetaldehyde + CO2 + H+ + Sulfite + Succinate | cytosol | 1.14.11.17 | SFV_0332 | -
trehalose-6-phosphate hydrolase | H2O + alpha,alpha'-Trehalose 6-phosphate → D-Glucose 6-phosphate + D-Glucose | cytosol | 3.2.1.122, 3.2.1.93 | SFV_4252 | -
trehalose-phosphatase | H2O + alpha,alpha'-Trehalose 6-phosphate → Phosphate + Trehalose | cytosol | 3.1.3.12 | SFV_1941 | -
alpha,alpha-trehalase | H2O + Trehalose → 2 D-Glucose | cytosol | 3.2.1.28 | SFV_3570 | -
alpha,alpha-trehalase (periplasm) | H2O + Trehalose → 2 D-Glucose | periplasm | 3.2.1.28 | SFV_1211 | -
Uridine hydrolase | H2O + Uridine → D-Ribose + Uracil | cytosol | 3.2.2.3 | SFV_2237 or SFV_0675 or SFV_0024 | -
xylulokinase | ATP + D-Xylulose → ADP + H+ + D-Xylulose 5-phosphate | cytosol | 2.7.1.17 | SFV_0055 or SFV_3976 | -
D Tagatose 1 phosphate kinase | ATP + D-Tagatose-1-phosphate → ADP + H+ + D-Tagatose 1,6-biphosphate | cytosol | - | SFV_1498 | -
chitobiose-6-phosphate hydrolase | chitobiose-6-phosphate + H2O → N-Acetyl-D-glucosamine 6-phosphate + N-Acetyl-D-glucosamine | cytosol | - | SFV_1486 | - Closed in the default model.
2hh24dd hydratase | 2-Hydroxyhepta-2-4-dienedioate + H2O → 2,4-Dihydroxyhept-2-enedioate | cytosol | - | SFV_4380 | -
2-oxopent-4-enoate hydratase | H2O + 2-Oxopent-4-enoate → 4-Hydroxy-2-oxopentanoate | cytosol | 4.2.1.80 | SFV_4380 | -
sucrose hydrolase | H2O + Sucrose → D-Fructose + D-Glucose | cytosol | 2.4.1.10, 2.4.1.4, 2.4.1.9 | SFV_2422 | -
L-fucose isomerase | D-Arabinose ⇌ D-Ribulose | cytosol | 5.3.1.3 | SFV_2881 | -
2,3-dehydroadipyl-CoA hydratase | 2,3-dehydroadipyl-CoA + H2O → (3S)-3-Hydroxyadipyl-CoA | cytosol | 4.2.1.17 | SFV_3654 or SFV_2409 | -
gamma-glutamyl-gamma aminobutyric acid dehydrogenase | gamma-glutamyl-gamma-butyraldehyde + H2O + NADP+ ⇌ gamma-glutamyl-gamma aminobutyric acid + 2 H+ + NADPH | cytosol | 1.2.1.- | SFV_1314 | -
gamma-glutamyl-gamma-aminobutyric acid hydrolase | gamma-glutamyl-gamma aminobutyric acid + H2O → 4-Aminobutanoate + L-Glutamate | cytosol | 3.5.1.94 | puuD | -
gamma glutamyl putrescine synthase | ATP + L-Glutamate + Putrescine → ADP + gamma-glutamyl-putrescine + H+ + Phosphate | cytosol | 6.3.1.11 | SFV_1311 | -
gamma glutamyl putrescine oxidase | gamma-glutamyl-putrescine + H2O + O2 → gamma-glutamyl-gamma-butyraldehyde + Hydrogen peroxide + Ammonium | cytosol | - | SFV_1315 | -